One subsystem of GCA_010669225.1 (dienerlab/2026_strain_course), a genome-scale metabolic model of an organism or community that the file does not name: 12 reactions and 2 genes.

reaction | equation | compartment | EC | gene rule | PMID
methionine aminotransferase | L-Tyrosine + 4-methylthio 2-oxobutyrate <=> L-Methionine + p-hydroxyphenylpyruvate | cytosol | 2.6.1.1, 2.6.1.57, 2.6.1.5, 2.6.1.27 | CP048627_1_153 or CP048627_1_1871 | -
2-keto-4-methylthiobutyrate transamination | L-Glutamate + 4-methylthio 2-oxobutyrate <=> L-Methionine + 2-Oxoglutarate | cytosol | 2.6.1.1, 2.6.1.57, 2.6.1.27 | CP048627_1_153 or CP048627_1_1871 | -
L-Aspartate:2-oxoglutarate aminotransferase | 2-Oxoglutarate + L-Aspartate <=> Oxaloacetate + L-Glutamate | cytosol | 2.6.1.1, 2.6.1.57, 2.6.1.27 | CP048627_1_153 or CP048627_1_1871 | -
L-Tryptophan:2-oxoglutarate aminotransferase | 2-Oxoglutarate + L-Tryptophan <=> L-Glutamate + Indolepyruvate | cytosol | 2.6.1.1, 2.6.1.57, 2.6.1.27 | CP048627_1_153 or CP048627_1_1871 | -
L-Phenylalanine:2-oxoglutarate aminotransferase | 2-Oxoglutarate + L-Phenylalanine <=> L-Glutamate + Phenylpyruvate | cytosol | 2.6.1.1, 2.6.1.57, 2.6.1.27 | CP048627_1_153 or CP048627_1_1871 | -
L-Tyrosine:2-oxoglutarate aminotransferase | 2-Oxoglutarate + L-Tyrosine <=> L-Glutamate + p-hydroxyphenylpyruvate | cytosol | 2.6.1.1, 2.6.1.57, 2.6.1.27 | CP048627_1_153 or CP048627_1_1871 | -
L-Cysteine:2-oxoglutarate aminotransferase | 2-Oxoglutarate + L-Cysteine <=> L-Glutamate + Mercaptopyruvate | cytosol | 2.6.1.1, 2.6.1.57, 2.6.1.27 | CP048627_1_153 or CP048627_1_1871 | -
L-Cysteate:2-oxoglutarate aminotransferase | 2-Oxoglutarate + L-Cysteate <=> L-Glutamate + 3-Sulfopyruvate | cytosol | 2.6.1.1, 2.6.1.57, 2.6.1.27 | CP048627_1_153 or CP048627_1_1871 | -
3-Sulfino-L-alanine:2-oxoglutarate aminotransferase | 2-Oxoglutarate + 3-Sulfinoalanine <=> L-Glutamate + 3-Sulfinopyruvate | cytosol | 2.6.1.1, 2.6.1.57, 2.6.1.27 | CP048627_1_153 or CP048627_1_1871 | -
5-Hydroxy-L-tryptophan:2-oxoglutarate aminotransferase | 2-Oxoglutarate + 5-Hydroxy-L-tryptophan <=> L-Glutamate + 5-Hydroxyindolepyruvate | cytosol | 2.6.1.1, 2.6.1.57, 2.6.1.27 | CP048627_1_153 or CP048627_1_1871 | -
L-erythro-4-Hydroxyglutamate:2-oxoglutarate aminotransferase | 2-Oxoglutarate + (2S,4R)-2-amino-4-hydroxypentanedioate <=> L-Glutamate + (2R)-2-hydroxy-4-oxopentanedioate | cytosol | 2.6.1.1, 2.6.1.57, 2.6.1.27 | CP048627_1_153 or CP048627_1_1871 | -
L-arogenate:2-oxoglutarate aminotransferase | Oxaloacetate + Pretyrosine <=> L-Aspartate + Prephenate | cytosol | 2.6.1.1, 2.6.1.57, 2.6.1.27 | CP048627_1_153 or CP048627_1_1871 | -

Subsystem: 4-hydroxyphenylpyruvate biosynthesis